Starch and sucrose metabolism in Actinobacillus pleuropneumoniae L20
Subsystem of AGORA2 Actinobacillus pleuropneumoniae L20, a genome-scale metabolic model of Actinobacillus pleuropneumoniae L20, version 2.01. It holds 15 reactions and 9 genes.

reaction | equation | compartment | EC | gene rule | PMID
Amylomaltase (maltotriose) | Maltose + maltotriose => D-glucose + Maltotetraose | cytosol | 2.4.1.25 | g.1403.peg.983 | -
D Glucose 1 phosphate D glucose 1 phosphate 6 phosphotransferase | 2 D-Glucose 1-phosphate + proton <=> Alpha-D-Glucose 1,6-bisphosphate + D-glucose | cytosol | - | g.1403.peg.154 | -
Amylomaltase (maltotetraose) | Maltose + Maltotetraose => D-glucose + maltopentaose | cytosol | 2.4.1.25 | g.1403.peg.983 | -
Amylomaltase (maltopentaose) | Maltose + maltopentaose => D-glucose + Maltohexaose | cytosol | 2.4.1.25 | g.1403.peg.983 | -
Amylomaltase (maltohexaose) | Maltose + Maltohexaose => D-glucose + maltoheptaose | cytosol | 2.4.1.25 | g.1403.peg.983 | -
Maltodextrin phosphorylase (maltoheptaose) | maltoheptaose + hydrogenphosphate <=> D-Glucose 1-phosphate + Maltohexaose | cytosol | 2.4.1.1 | g.1403.peg.661 | -
3 phospho D glyceroyl phosphate alpha D glucose 1 phosphate 6 phosphotransferase | 3-Phospho-D-glyceroyl phosphate + D-Glucose 1-phosphate => 3-Phospho-D-glycerate + Alpha-D-Glucose 1,6-bisphosphate | cytosol | - | g.1403.peg.44 | -
Maltodextrin phosphorylase (maltopentaose) | maltopentaose + hydrogenphosphate <=> D-Glucose 1-phosphate + Maltotetraose | cytosol | 2.4.1.1 | g.1403.peg.661 | -
Maltodextrin phosphorylase (maltohexaose) | Maltohexaose + hydrogenphosphate <=> D-Glucose 1-phosphate + maltopentaose | cytosol | 2.4.1.1 | g.1403.peg.661 | -
beta-fructofuranosidase | Water + Sucrose 6-phosphate => D-Fructose + D-Glucose 6-phosphate | cytosol | 3.2.1.26 | g.1403.peg.1102 | -
glycogen synthase (ADPGlc) | ADP alpha-D-glucoside(2-) => ADP + Glycogen + proton | cytosol | 2.4.1.21 | g.1403.peg.1923 | -
glycogen phosphorylase | Glycogen + hydrogenphosphate => D-Glucose 1-phosphate | cytosol | - | ((g.1403.peg.661)) or ((g.1403.peg.1792)) | -
Alpha-Glucosidase | Water + Maltose => 2 D-glucose | cytosol | 3.2.1.20 | g.1403.peg.958 | -
maltose-6-phosphate hydrolase | Water + Maltose 6-phosphate => D-Glucose 6-phosphate + D-glucose | cytosol | 3.2.1.122 | - | -
UDPglucose Pyrophosphohydrolase | Water + UDPglucose => D-Glucose 1-phosphate + 2 proton + UMP | cytosol | 3.6.1.45, 3.6.1.8, 3.6.1.9 | g.1403.peg.1214 | -

Genes: g.1403.peg.983, g.1403.peg.1102, g.1403.peg.44, g.1403.peg.154, g.1403.peg.661, g.1403.peg.1792, g.1403.peg.1923, g.1403.peg.958, g.1403.peg.1214